Cysteine and methionine metabolism in Leptospira interrogans serovar Canicola
Subsystem of 211880.31 (emmamglass/PATHGENN), a genome-scale metabolic model of Leptospira interrogans serovar Canicola. It holds 28 reactions and 36 genes.
The model file names no subsystems; reactions are grouped by the subsystem or pathway that their identifiers have in BiGG, VMH, KEGG or MetaCyc, so a group may be only a fragment of its pathway.
Identifiers like lil:LA_2061 are KEGG genes, often of other species, which seem to stand in for this genome's matching genes.

1. Homoserine O-Succinyltransferase (rxn33981_c), EC 2.3.1.46
   Succinyl-CoA + L-Homoserine → CoA + O-Succinyl-L-homoserine  (cytosol)
   Genes: lil:LA_2061 or pbas:SMSP2_01647

2. METBALT-RXN (rxn27994_c), EC 2.5.1.48, 4.3.1.-
   O-Succinyl-L-homoserine + H2O → Succinate + 2-Oxobutyrate + NH3 + H+  (cytosol)
   Genes: lic:LIC_10101

3. O-Succinylhomoserine (Thiol)-Lyase (rxn28045_c), EC 2.5.1.48, 4.2.99.9
   L-Cysteine + O-Succinyl-L-homoserine → (2R)-2-azaniumyl-4-{[(2R)-2-azaniumyl-2-carboxylatoethyl]sulfanyl}butanoate + Succinate + H+  (cytosol)
   Genes: lic:LIC_10101

4. Acetyl-CoA:L-homoserine O-acetyltransferase (rxn01303_c), EC 2.3.1.31
   Acetyl-CoA + L-Homoserine → CoA + O-Acetyl-L-homoserine  (cytosol)
   Genes: lil:LA_2061 or pbas:SMSP2_01647

5. O-Acetyl-L-Homoserine Succinate-Lyase (Adding Cysteine) (rxn33298_c), EC 2.5.1.48
   O-Acetyl-L-homoserine + L-Cysteine → Acetate + H+ + Cystathionine  (cytosol)
   Genes: lic:LIC_10101

6. O-Acetyl-L-Homoserine:Hydrogen Sulfide S-(3-Amino-3-Carboxypropyl)Transferase (rxn35281_c), EC 2.5.1.49, 4.2.99.10
   H2S + O-Acetyl-L-homoserine → Homocysteine + Acetate  (cytosol)
   Genes: lic:LIC_11852

7. 5-Methyltetrahydrofolate:L-homocysteine S-methyltransferase (rxn35345_c), EC 2.1.1.13
   5-Methyltetrahydrofolate + Homocysteine ⇌ L-Methionine + Tetrahydrofolate  (cytosol)
   Genes: lil:LB_108

8. Methionine Adenosyltransferase (rxn28979_c), EC 2.5.1.6
   H2O + L-Methionine + ATP → PPi + S-Adenosyl-L-methionine + Phosphate + H+  (cytosol)
   Genes: lil:LA_2633

9. Adenosylmethionine Decarboxylase (rxn32132_c), EC 4.1.1.50
   S-Adenosyl-L-methionine + H+ → CO2 + S-Adenosylmethioninamine  (cytosol)
   Genes: dto:TOL2_C19140 or lil:LB_312a

10. Putrescine Aminopropyltransferase (rxn28988_c), EC 2.5.1.16
   S-Adenosylmethioninamine + Putrescine ⇌ Spermidine + H+ + 5-Methylthioadenosine  (cytosol)
   Genes: lis:LIL_10439 or lil:LB_311

11. 5'-methylthioadenosine nucleosidase (rxn30734_c), EC 3.2.2.16, 3.2.2.9
   5-Methylthioadenosine + H2O ⇌ 5-Methylthio-D-ribose + Adenine  (cytosol)
   Genes: rce:RC1_0642 or chd:Calhy_1552

12. S-Adenosyl-L-homocysteine homocysteinylribohydrolase (rxn00143_c), EC 3.2.2.9
   H2O + S-Adenosyl-homocysteine ⇌ S-Ribosylhomocysteine + Adenine  (cytosol)
   Genes: rce:RC1_0642 or chd:Calhy_1552

13. S-Methyl-5'-Thioadenosine:Phosphate S-Methyl-5-Thio-Alpha-D-Ribosyl-Transferase (rxn01022_c), EC 2.4.2.28
   methylthioribose-1-phosphate + Adenine → Phosphate + 5-Methylthioadenosine  (cytosol)
   Genes: lic:LIC_13399 or thef:E1B22_09150

14. S-Adenosylmethioninamine:Spermidine 3-Aminopropyltransferase (rxn34576_c), EC 2.5.1.16, 2.5.1.22
   Spermine + H+ + 5-Methylthioadenosine ⇌ Spermidine + S-Adenosylmethioninamine  (cytosol)
   Genes: lis:LIL_10439 or lil:LB_311

15. DNA (cytosine-5-)-methyltransferase (rxn35283_c), EC 2.1.1.37
   DNA cytosine + S-Adenosyl-L-methionine ⇌ DNA 5-methylcytosine + S-Adenosyl-homocysteine + H+  (cytosol)
   Genes: adi:B5T_01248 or crz:D1345_10395 or bhy:BHWA1_00699 or mbh:MMB_0688

16. ADENOSYLHOMOCYSTEINASE-RXN (rxn33400_c), EC 3.3.1.1
   H2O + S-Adenosyl-homocysteine ⇌ Homocysteine + Adenosine  (cytosol)
   Genes: lil:LB_106

17. L-Methionine methanethiol-lyase (deaminating) (rxn30731_c), EC 4.4.1.11
   H2O + L-Methionine → MTTL + NH3 + 2-Oxobutyrate  (cytosol)
   Genes: cbi:CLJ_B0032

18. Serine Acetyltransferase (rxn27109_c), EC 2.3.1.30
   L-Serine + Acetyl-CoA ⇌ O-Acetyl-L-serine + CoA  (cytosol)
   Genes: lil:LA_1821 or bsym:CIT39_05030 or lil:LA_0062 or lic:LIC_12184

19. Cysteine Synthase (rxn32343_c), EC 2.5.1.47, 2.5.1.65
   H2S + O-Acetyl-L-serine → Acetate + L-Cysteine  (cytosol)
   Genes: lil:LA_2097 or lil:LA_1719

20. CGT (rxn34671_c), EC 2.6.1.1, 2.6.1.3
   Mercaptopyruvate + L-Glutamate ⇌ 2-Oxoglutarate + L-Cysteine  (cytosol)
   Genes: kst:KSMBR1_2855 or pmut:DPM13_18890 or lic:LIC_11790 or kqi:F1D05_15540

21. L-Cysteate:2-oxoglutarate aminotransferase (rxn33740_c), EC 2.6.1.1
   L-Cysteate + 2-Oxoglutarate ⇌ 3-Sulfopyruvate + L-Glutamate  (cytosol)
   Genes: kst:KSMBR1_2855 or pmut:DPM13_18890 or lic:LIC_11790 or kqi:F1D05_15540

22. 3-Sulfino-L-Alanine:2-Oxoglutarate Aminotransferase (rxn33295_c), EC 2.6.1.1
   3-Sulfinoalanine + 2-Oxoglutarate ⇌ 3-Sulfinopyruvate + L-Glutamate  (cytosol)
   Genes: kst:KSMBR1_2855 or pmut:DPM13_18890 or lic:LIC_11790 or kqi:F1D05_15540

23. (R)-2-hydroxyacid:NAD+ oxidoreductase (rxn04934_c), EC 1.1.1.272, 1.1.1.337
   (2R)-3-Sulfolactate + NAD ⇌ NADH + H+ + 3-Sulfopyruvate  (cytosol)
   Genes: lil:LA_2139

24. 5-Methylthio-5-deoxy-D-ribose-1-phosphate ketol-isomerase (rxn03057_c), EC 5.3.1.23
   methylthioribose-1-phosphate ⇌ methylthioribulose-1-phosphate  (cytosol)
   Genes: lic:LIC_11175

25. S-Methyl-5-thio-D-ribulose-1-phosphate hydro-lyase (rxn05104_c), EC 4.2.1.109
   methylthioribulose-1-phosphate → 2,3-diketo5-methylthio-1-phosphopentane + H2O  (cytosol)
   Genes: lic:LIC_20226

26. 5-(Methylthio)-2,3-Dioxopentyl-Phosphate Phosphohydrolase (Isomerizing) (rxn05107_c), EC 3.1.3.77
   2,3-diketo5-methylthio-1-phosphopentane + H2O → 1,2-dihydroxy-3-keto-5-methylthiopentene + Phosphate  (cytosol)
   Genes: lil:LA_0929

27. 1,2-Dihydroxy-5-(Methylthio)Pent-1-En-3-One:Oxygen Oxidoreductase (rxn32462_c), EC 1.13.11.54
   O2 + 1,2-dihydroxy-3-keto-5-methylthiopentene → 4-methylthio 2-oxobutyrate + Formate + 2 H+  (cytosol)
   Genes: lil:LB_293

28. 3-Mercaptopyruvate:cyanide sulfurtransferase (rxn02229_c), EC 2.8.1.2
   Sulfite + Mercaptopyruvate ⇌ Pyruvate + H2S2O3  (cytosol)
   Genes: lil:LA_2947

Genes: lil:LA_2633, lic:LIC_10101, lil:LA_2061, pbas:SMSP2_01647, lil:LA_1821, bsym:CIT39_05030, lil:LA_0062, lic:LIC_12184, kst:KSMBR1_2855, pmut:DPM13_18890, lic:LIC_11790, kqi:F1D05_15540, lil:LA_0929, lic:LIC_11175, lic:LIC_20226, lil:LA_2139, rce:RC1_0642, chd:Calhy_1552, lil:LB_293, lic:LIC_11852, lis:LIL_10439, lil:LB_311, lil:LB_108, lic:LIC_13399, thef:E1B22_09150, dto:TOL2_C19140, lil:LB_312a, lil:LA_2097, lil:LA_1719, adi:B5T_01248, crz:D1345_10395, bhy:BHWA1_00699, mbh:MMB_0688, cbi:CLJ_B0032, lil:LA_2947, lil:LB_106